Glycolysis / Gluconeogenesis in Shewanella denitrificans (strain OS217 / ATCC BAA-1090 / DSM 15013)
Subsystem of Path2Models BMID000000141426, a genome-scale metabolic model of Shewanella denitrificans (strain OS217 / ATCC BAA-1090 / DSM 15013). It holds 36 reactions and 59 genes.
The model assigns no subsystems; reactions are grouped by the KEGG pathway of their KEGG reaction, so a group may be only a fragment of its pathway. Arrows are two-way because the pipeline did not curate directions.

- D-fructofuranose 1,6-bisphosphate(4-) ⇌ D-glyceraldehyde 3-phosphate + glycerone phosphate in the intracellular. D-fructose-1,6-bisphosphate D-glyceraldehyde-3-phosphate-lyase (glycerone-phosphate-forming) (EC 4.1.2.13), encoded by Sden_1086 or MetaCyc_GHKQ_1121_MONOMER.
- H(+) + NADH(2-) + 3-phosphonato-D-glyceroyl phosphate(4-) ⇌ D-glyceraldehyde 3-phosphate + NAD(+) + phosphate in the intracellular. D-glyceraldehyde-3-phosphate:NAD+ oxidoreductase (phosphorylating) (EC 1.2.1.12, 1.2.1.13, 1.2.1.59), encoded by Sden_1084 or Sden_1791 or Sden_1793 or Sden_3551 or MetaCyc_GHKQ_1119_MONOMER or MetaCyc_GHKQ_1854_MONOMER or MetaCyc_GHKQ_1856_MONOMER or MetaCyc_GHKQ_3670_MONOMER.
- glycerone phosphate ⇌ D-glyceraldehyde 3-phosphate in the intracellular. D-glyceraldehyde-3-phosphate aldose-ketose-isomerase (EC 5.3.1.1), encoded by Sden_1003 or MetaCyc_GHKQ_1035_MONOMER.
- H(+) + 3-phosphonato-D-glyceroyl phosphate(4-) + NADPH ⇌ NADP(+) + D-glyceraldehyde 3-phosphate + phosphate in the intracellular. D-glyceraldehyde-3-phosphate:NADP+ oxidoreductase (phosphorylating) (EC 1.2.1.13, 1.2.1.59), encoded by Sden_1084 or Sden_1791 or Sden_1793 or Sden_3551.
- H2O + NADP(+) + acetaldehyde ⇌ 2 H(+) + acetate + NADPH in the intracellular. Acetaldehyde:NADP+ oxidoreductase (EC 1.2.1.3, 1.2.1.4, 1.2.1.5), encoded by Sden_2339.
- H2O + acetaldehyde + NAD(+) ⇌ 2 H(+) + NADH(2-) + acetate in the intracellular. Acetaldehyde:NAD+ oxidoreductase (EC 1.17.1.4, 1.2.1.18, 1.2.1.19, 1.2.1.21, 1.2.1.22, 1.2.1.24, 1.2.1.28, 1.2.1.3, 1.2.1.31, 1.2.1.32, 1.2.1.36, 1.2.1.39, 1.2.1.41, 1.2.1.46, 1.2.1.47, 1.2.1.48, 1.2.1.5, 1.2.1.69, 1.2.1.8, 1.5.1.12), encoded by Sden_2339 or MetaCyc_GHKQ_1007_MONOMER.
- diphosphate(3-) + AMP + acetyl-CoA(4-) ⇌ CoA + acetate + ATP in the intracellular. Acetate:CoA ligase (AMP-forming) (EC 6.2.1.1), encoded by Sden_2044 or MetaCyc_GHKQ_2120_MONOMER.
- CoA + acetate + ATP ⇌ acetyl-CoA(4-) + ADP + phosphate in the intracellular. Acetate:CoA ligase (ADP-forming) (EC 6.2.1.13), encoded by Sden_2044 or MetaCyc_GHKQ_2120_MONOMER.
- dihydrolipoylprotein + acetyl-CoA(4-) ⇌ CoA + [Dihydrolipoyllysine-residue acetyltransferase] S-acetyldihydrolipoyllysine in the intracellular. acetyl-CoA:enzyme N6-(dihydrolipoyl)lysine S-acetyltransferase (EC 2.3.1.12), encoded by Sden_3382 or Sden_3381 or Sden_3383.
- H(+) + [Dihydrolipoyllysine-residue acetyltransferase] S-acetyldihydrolipoyllysine + Thiamine diphosphate ⇌ 2-Hydroxyethyl-ThPP + Enzyme N6-(lipoyl)lysine in the intracellular. R03270 (EC 1.2.4.1), encoded by Sden_3383 or Sden_3381 or Sden_3382.
- H(+) + H(+) + pyruvate + Thiamine diphosphate ⇌ CO(2) + 2-Hydroxyethyl-ThPP in the intracellular. pyruvate:thiamin diphosphate acetaldehydetransferase (decarboxylating) (EC 1.2.4.1, 2.2.1.6, 4.1.1.1), encoded by Sden_3383 or Sden_2122 or Sden_2123 or Sden_3413 or Sden_3414 or Sden_3381 or Sden_3382 or MetaCyc_GHKQ_3496_MONOMER.
- CO(2) + ADP + phosphoenolpyruvate ⇌ ATP + oxaloacetate in the intracellular. ATP:oxaloacetate carboxy-lyase (transphosphorylating;phosphoenolpyruvate-forming) (EC 4.1.1.49), encoded by Sden_0117 or Sden_0248 or MetaCyc_GHKQ_120_MONOMER.
- H(+) + oxaloacetate + GTP ⇌ CO(2) + GDP(2-) + phosphoenolpyruvate in the intracellular. GTP:oxaloacetate carboxy-lyase (adding GTP;phosphoenolpyruvate-forming) (EC 4.1.1.32), encoded by Sden_0117 or Sden_0248.
- H(+) + CO(2) + reduced ferredoxin + acetyl-CoA(4-) ⇌ CoA + oxidized ferredoxin + pyruvate in the intracellular. pyruvate:ferredoxin 2-oxidoreductase (CoA-acetylating) (EC 1.2.7.-, 1.2.7.1), encoded by Sden_2406 or Sden_3381 or Sden_3382 or Sden_3383.
- pyruvate + ATP ⇌ H(+) + ADP + phosphoenolpyruvate in the intracellular. ATP:pyruvate 2-O-phosphotransferase (EC 2.7.1.40), encoded by Sden_2081 or Sden_2390 or Sden_2009 or MetaCyc_GHKQ_2157_MONOMER.
- H2O + phosphoenolpyruvate ⇌ 2-phospho-D-glycerate in the intracellular. 2-phospho-D-glycerate hydro-lyase (phosphoenolpyruvate-forming) (EC 4.2.1.11), encoded by Sden_1196 or MetaCyc_GHKQ_1231_MONOMER.
- 3-phospho-D-glycerate ⇌ 2-phospho-D-glycerate in the intracellular. 2-Phospho-D-glycerate 2,3-phosphomutase (EC 5.4.2.1, 5.4.2.4), encoded by Sden_3698 or MetaCyc_GHKQ_3820_MONOMER.
- H(+) + CO(2) + phosphoenolpyruvate + IDP ⇌ ITP(3-) + oxaloacetate in the intracellular. ITP:oxaloacetate carboxy-lyase (adding ITP; phosphoenolpyruvate-forming) (EC 4.1.1.32, 4.1.1.49), encoded by Sden_0117 or Sden_0248.
- H(+) + NADH(2-) + pyruvate ⇌ (S)-lactate + NAD(+) in the intracellular. (S)-Lactate:NAD+ oxidoreductase (EC 1.1.1.27), encoded by MetaCyc_GHKQ_858_MONOMER.
- H(+) + NADH(2-) + acetaldehyde ⇌ ethanol + NAD(+) in the intracellular. ethanol:NAD+ oxidoreductase (EC 1.1.1.1, 1.1.1.6, 1.1.1.71, 1.1.1.78), encoded by Sden_2000 or Sden_2578 or Sden_3767.
- H(+) + NADPH + acetaldehyde ⇌ ethanol + NADP(+) in the intracellular. Ethanol:NADP+ oxidoreductase (EC 1.1.1.1, 1.1.1.184, 1.1.1.191, 1.1.1.2, 1.1.1.21, 1.1.1.215, 1.1.1.263, 1.1.1.265, 1.1.1.283, 1.1.1.71, 1.1.1.72, 1.1.1.79, 1.1.1.91), encoded by Sden_2000 or Sden_2578 or Sden_3767.
- 2 H(+) + 2 ferrocytochrome c + acetaldehyde ⇌ 2 ferricytochrome c + ethanol in the intracellular. ethanol:cytochrome c oxidoreductase (EC 1.1.2.8), encoded by Sden_2000 or Sden_2578 or Sden_3767.
- 2 H(+) + 2 a reduced cytochrome cL + acetaldehyde ⇌ ethanol + 2 Cytochrome cL in the intracellular. ethanol:cytochrome c oxidoreductase (EC 1.1.2.7), encoded by Sden_2000 or Sden_2578 or Sden_3767.
- H(+) + NADH(2-) + Enzyme N6-(lipoyl)lysine ⇌ dihydrolipoylprotein + NAD(+) in the intracellular. enzyme N6-(dihydrolipoyl)lysine:NAD+ oxidoreductase (EC 1.8.1.4), encoded by Sden_3381 or Sden_2182 or Sden_2183 or Sden_1786 or Sden_1787 or Sden_1788 or Sden_3017 or Sden_3382 or Sden_3383.
- H2O + D-fructofuranose 1,6-bisphosphate(4-) ⇌ beta-D-fructofuranose 6-phosphate(2-) + phosphate in the intracellular. D-Fructose-1,6-bisphosphate 1-phosphohydrolase (EC 3.1.3.11), encoded by Sden_2986 or MetaCyc_GHKQ_3095_MONOMER.
- beta-D-fructofuranose 6-phosphate(2-) ⇌ alpha-D-glucose 6-phosphate(2-) in the intracellular. alpha-D-Glucose 6-phosphate ketol-isomerase (EC 5.3.1.9), encoded by Sden_2735 or MetaCyc_GHKQ_2838_MONOMER.
- 2 H(+) + alpha-D-glucose 6-phosphate(2-) + Protein histidine ⇌ D-glucopyranose + Protein N(pi)-phospho-L-histidine in the intracellular. Protein-N(pai)-phosphohistidine:sugar N(pai)-phosphotransferase (EC 2.7.1.69), encoded by Sden_1548 or Sden_1816.
- 2 H(+) + arbutin 6-phosphate + Protein histidine ⇌ hydroquinone O-beta-D-glucopyranoside + Protein N(pi)-phospho-L-histidine in the intracellular. Protein-N(pai)-phosphohistidine:sugar N(pai)-phosphotransferase (EC 2.7.1.69), encoded by Sden_1816.
- 2 H(+) + salicin-6-phosphate + Protein histidine ⇌ salicin + Protein N(pi)-phospho-L-histidine in the intracellular. Protein-N(pai)-phosphohistidine:sugar N(pai)-phosphotransferase (EC 2.7.1.69), encoded by Sden_1816.
- alpha-D-glucose 6-phosphate(2-) ⇌ alpha-D-glucose 1-phosphate(2-) in the intracellular. alpha-D-Glucose 1-phosphate 1,6-phosphomutase (EC 5.4.2.10, 5.4.2.2, 5.4.2.5, 5.4.2.6, 5.4.2.8), encoded by Sden_1985 or MetaCyc_GHKQ_2039_MONOMER or MetaCyc_GHKQ_2058_MONOMER.
- alpha-D-glucose 6-phosphate(2-) ⇌ beta-D-glucose 6-phosphate(2-) in the intracellular. alpha-D-Glucose 6-phosphate ketol-isomerase (EC 5.1.3.15, 5.3.1.9), encoded by Sden_2735 or Sden_2109.
- beta-D-fructofuranose 6-phosphate(2-) ⇌ beta-D-glucose 6-phosphate(2-) in the intracellular. D-glucose-6-phosphate aldose-ketose-isomerase (EC 5.3.1.9), encoded by Sden_2735 or MetaCyc_GHKQ_2838_MONOMER.
- H(+) + D-fructofuranose 1,6-bisphosphate(4-) + ADP ⇌ ATP + beta-D-fructofuranose 6-phosphate(2-) in the intracellular. ATP:D-fructose-6-phosphate 1-phosphotransferase (EC 2.7.1.11), encoded by Sden_2986.
- H(+) + AMP + D-fructofuranose 1,6-bisphosphate(4-) ⇌ ADP + beta-D-fructofuranose 6-phosphate(2-) in the intracellular. ADP:D-fructose-6-phosphate 1-phosphotransferase (EC 2.7.1.146), encoded by Sden_2986.
- beta-D-glucose ⇌ alpha-D-glucose in the intracellular. D-glucose 1-epimerase (EC 5.1.3.3), encoded by Sden_0413.
- 3-phosphonato-D-glyceroyl phosphate(4-) + ADP ⇌ 3-phospho-D-glycerate + ATP in the intracellular. ATP:3-phospho-D-glycerate 1-phosphotransferase (EC 2.7.2.3), encoded by Sden_1085 or MetaCyc_GHKQ_1120_MONOMER.

Genes: Sden_1086, MetaCyc_GHKQ_1121_MONOMER, Sden_2339, MetaCyc_GHKQ_1007_MONOMER, Sden_2000, Sden_2578, Sden_3767, Sden_3383, Sden_2122, Sden_2123, Sden_3413, Sden_3414, Sden_3381, Sden_3382, MetaCyc_GHKQ_3496_MONOMER, Sden_2081, Sden_2390, Sden_2009, MetaCyc_GHKQ_2157_MONOMER, Sden_1196, MetaCyc_GHKQ_1231_MONOMER, Sden_3698, MetaCyc_GHKQ_3820_MONOMER, Sden_1084, Sden_1791, Sden_1793, Sden_3551, MetaCyc_GHKQ_1119_MONOMER, MetaCyc_GHKQ_1854_MONOMER, MetaCyc_GHKQ_1856_MONOMER, MetaCyc_GHKQ_3670_MONOMER, Sden_1003, MetaCyc_GHKQ_1035_MONOMER, Sden_2986, MetaCyc_GHKQ_3095_MONOMER, Sden_1548, Sden_1816, Sden_2735, MetaCyc_GHKQ_2838_MONOMER, Sden_1985, MetaCyc_GHKQ_2039_MONOMER, MetaCyc_GHKQ_2058_MONOMER, Sden_2109, Sden_0413, Sden_2182, Sden_2183, Sden_1786, Sden_1787, Sden_1788, Sden_3017, Sden_1085, MetaCyc_GHKQ_1120_MONOMER, Sden_0117, Sden_0248, MetaCyc_GHKQ_120_MONOMER, Sden_2044, MetaCyc_GHKQ_2120_MONOMER, Sden_2406, MetaCyc_GHKQ_858_MONOMER